Exchange/demand reactions in Homo sapiens (part 3 of 3)
Subsystem of model_modified (SysBioChalmers/EnzymeConstrained_humanModels), a genome-scale metabolic model of Homo sapiens. It holds 806 reactions and 9 genes.

564. Sink for 5Beta-Cholestane-3Alpha, 7Alpha, 26-Triol (sink_xol7ah3[c])
   5beta-cholestane-3alpha,7alpha,26-triol [cytosol] → 5beta-cholestane-3alpha,7alpha,26-triol [boundary] Closed in the default model.

565. Exchange of 7Alpha-Hydroxycholest-4-En-3-One (EX_xol7aone[e])
   7alpha-hydroxycholest-4-en-3-one [extracellular] ⇌ 7alpha-hydroxycholest-4-en-3-one [boundary]

566. Sink for 7Alpha-Hydroxycholest-4-En-3-One (sink_xol7aone[c])
   7alpha-hydroxycholest-4-en-3-one [cytosol] → 7alpha-hydroxycholest-4-en-3-one [boundary] Closed in the default model.

567. Exchange of 7Alpha, 12Alpha-Dihydroxycholest-4-En-3-One (EX_xoldiolone[e])
   7alpha,12alpha-dihydroxycholest-4-en-3-one [extracellular] ⇌ 7alpha,12alpha-dihydroxycholest-4-en-3-one [boundary]

568. Sink for 7Alpha, 12Alpha-Dihydroxycholest-4-En-3-One (sink_xoldiolone[c])
   7alpha,12alpha-dihydroxycholest-4-en-3-one [cytosol] → 7alpha,12alpha-dihydroxycholest-4-en-3-one [boundary] Closed in the default model.

569. Exchange of 7-Ketolithocholate (EX_7klitchol[e])
   7-Ketolithocholate [extracellular] ⇌ 7-Ketolithocholate [boundary]

570. Sink for 7-Ketolithocholate (sink_7klitchol[c])
   7-Ketolithocholate [cytosol] → 7-Ketolithocholate [boundary] Closed in the default model.

571. Sink for Deoxycholate (sink_dchac[c])
   3alpha,12alpha-dihydroxy-5beta-cholanate [cytosol] → 3alpha,12alpha-dihydroxy-5beta-cholanate [boundary] Closed in the default model.

572. Sink for Cholestane-3, 7, 12, 24, 25-Pentol (sink_CE1273[c])
   5beta-cholestane-3alpha,7alpha,12alpha,24s,25-pentol [cytosol] → 5beta-cholestane-3alpha,7alpha,12alpha,24s,25-pentol [boundary] Closed in the default model.

573. Exchange of 2-Oxobutanoate (EX_2obut[e])
   2-oxobutyrate [extracellular] ⇌ 2-oxobutyrate [boundary]

574. Exchange of Ppi (EX_ppi[e])
   PPi [extracellular] ⇌ PPi [boundary]

575. Exchange of Ammonia (EX_nh4[e])
   NH4+ [extracellular] ⇌ NH4+ [boundary]

576. Exchange of 1, 4-Butanediammonium (EX_ptrc[e])
   putrescine [extracellular] ⇌ putrescine [boundary]

577. Exchange of Spermidine (EX_spmd[e])
   spermidine [extracellular] ⇌ spermidine [boundary]

578. Exchange of Phenylpyruvate (EX_phpyr[e])
   phenylpyruvate [extracellular] ⇌ phenylpyruvate [boundary]

579. Exchange of Tyramine (EX_tym[e])
   tyramine [extracellular] ⇌ tyramine [boundary]

580. 2-Hydroxyphenylacetate (EX_2hyoxplac[e])
   2-hydroxyphenylacetate [extracellular] ⇌ 2-hydroxyphenylacetate [boundary]

581. Exchange of Succinic Semialdehyde (EX_sucsal[e])
   succinate semialdehyde [extracellular] ⇌ succinate semialdehyde [boundary]

582. Exchange of 18R-Hydroxy-5Z,8Z,11Z,14Z,16E-Eicosapentaenoic Acid (EX_CE7090[e])
   (18R)-HEPE [extracellular] ⇌ (18R)-HEPE [boundary]

583. Exchange of (+-)-5-Hydroxy-6E,8Z,11Z,14Z,17Z-Eicosapentaenoic Acid (EX_CE7085[e])
   5(S)-HEPE [extracellular] ⇌ 5(S)-HEPE [boundary]

584. Exchange of 5,15-Dihydroxyeicosatetraenoic Acid (EX_CE7096[e])
   5,15-DiHETE [extracellular] ⇌ 5,15-DiHETE [boundary]

585. Exchange of 15-Deoxy-Prostaglandin J2 (EX_CE4877[e])
   15-deoxy-prostaglandin J2 [extracellular] ⇌ 15-deoxy-prostaglandin J2 [boundary]

586. Exchange of 11-Dehydrothromboxane B2 (EX_CE1447[e])
   11-dehydro-thromboxane B2 [extracellular] ⇌ 11-dehydro-thromboxane B2 [boundary]

587. Exchange of Tryptamine (EX_trypta[e])
   tryptamine [extracellular] ⇌ tryptamine [boundary]

588. Exchange of N-Methylsalsolinol (EX_CE4890[e])
   N-methylsalsolinol [extracellular] ⇌ N-methylsalsolinol [boundary]

589. Exchange of N(Tele)-Methylhistaminium (EX_mhista[e])
   N-methylhistamine [extracellular] ⇌ N-methylhistamine [boundary]

590. Exchange of Trimethylenediaminium (EX_13dampp[e])
   1,3-diaminopropane [extracellular] ⇌ 1,3-diaminopropane [boundary]

591. Exchange of Sphingosine (EX_sphings[e])
   sphingosine [extracellular] ⇌ sphingosine [boundary]

592. Exchange of Trans-Hexadec-2-Enoyl Carnitine (EX_hdd2crn[e])
   hexadecenoylcarnitine(9) [extracellular] ⇌ hexadecenoylcarnitine(9) [boundary]

593. Exchange of 5,10-Methylenetetrahydrofolate (EX_mlthf[e])
   5,10-methylene-THF [extracellular] ⇌ 5,10-methylene-THF [boundary]

594. Exchange of Protoporphyrin (EX_ppp9[e])
   protoporphyrin [extracellular] ⇌ protoporphyrin [boundary]

595. Exchange of Quinonoid Dihydrobiopterin (EX_CE2705[e])
   quinonoid dihydrobiopterin [extracellular] ⇌ quinonoid dihydrobiopterin [boundary]

596. Exchange of Selenomethionine (EX_selmeth[e])
   selenomethionine [extracellular] ⇌ selenomethionine [boundary]

597. Exchange of N(1)-Acetylspermidine (EX_N1aspmd[e])
   N1-acetylspermidine [extracellular] ⇌ N1-acetylspermidine [boundary]

598. Exchange of Calcitriol (EX_1a25dhvitd3[e])
   calcitriol [extracellular] ⇌ calcitriol [boundary]

599. Exchange of Cocaine (EX_coke[e])
   cocaine [extracellular] ⇌ cocaine [boundary]

600. Exchange of Dopamine 4-O-Glucuronide (EX_dopa4glcur[e])
   Dopamine-4-O-Glucuronide [extracellular] ⇌ Dopamine-4-O-Glucuronide [boundary]

601. Exchange of Dopamine 3-O-Glucuronide (EX_dopa3glcur[e])
   Dopamine-3-O-Glucuronide [extracellular] ⇌ Dopamine-3-O-Glucuronide [boundary]

602. Exchange of 5-S-Glutathionyl-Dopamine (EX_CE5025[e])
   5-S-glutathionyl-dopamine [extracellular] ⇌ 5-S-glutathionyl-dopamine [boundary]

603. Exchange/Demand Reaction (EX_gd3_hs[e])
   GD3 [extracellular] ⇌ GD3 [boundary]

604. Exchange/Demand Reaction (EX_gluside_hs[e])
   glucosylceramide pool [extracellular] ⇌ glucosylceramide pool [boundary]

605. Exchange/Demand Reaction (EX_gm3_hs[e])
   GM3 [extracellular] ⇌ GM3 [boundary]

606. Exchange of Gd2 (EX_gd2_hs[e])
   GD2 [extracellular] ⇌ GD2 [boundary]

607. Exchange of Gd1A (EX_gd1a_hs[e])
   GD1a [extracellular] ⇌ GD1a [boundary]

608. Sink for 3, 4-Dihydroxyphenylacetaldehyde (sink_34dhpac[c])
   3,4-dihydroxyphenylacetaldehyde [cytosol] → 3,4-dihydroxyphenylacetaldehyde [boundary] Closed in the default model.

609. Demand for  Nitrite (DM_no2[c])
   nitrite [cytosol] → nitrite [boundary] Closed in the default model.

610. Demand for  Gd3,  Lysosomal (DM_gd3_hs[l])
   GD3 [lysosome] → GD3 [boundary] Closed in the default model.

611. Demand for  Gd3,  Golgi (DM_gd3_hs[g])
   GD3 [Golgi apparatus] → GD3 [boundary] Closed in the default model.

612. Demand for  Phosphocreatine,  Cytosolic (DM_pcreat[c])
   creatine-phosphate [cytosol] → creatine-phosphate [boundary] Closed in the default model.

613. Demand for  Sodium,  Peroxisomal (DM_na1[x])
   Na+ [peroxisome] → Na+ [boundary] Closed in the default model.

614. Demand for  Sodium,  Cytosolic (DM_na1[c])
   Na+ [cytosol] → Na+ [boundary] Closed in the default model.

615. Demand for  15S-Hydroperoxyeicosatetraenoate,  Nuclear (DM_15HPET[n])
   15(S)-HPETE [nucleus] → 15(S)-HPETE [boundary] Closed in the default model.

616. Demand for  15S-Hydroperoxyeicosatetraenoate,  Peroxisomal (DM_15HPET[x])
   15(S)-HPETE [peroxisome] → 15(S)-HPETE [boundary] Closed in the default model.

617. Demand for  15S-Hydroperoxyeicosatetraenoate,  Endoplasmic Reticulum (DM_15HPET[r])
   15(S)-HPETE [endoplasmic reticulum] → 15(S)-HPETE [boundary] Closed in the default model.

618. Sink_Ser_Gly_Ala_X_Gly, Endoplasmic Reticulum (sink_Ser_Gly_Ala_X_Gly[r])
   L-serine [endoplasmic reticulum] → L-serine [boundary] Closed in the default model.

619. Demand for  HMR biomass renal cancer (DM_HMR_biomass_renalcancer)
   biomass [cytosol] → biomass [boundary] Closed in the default model.

620. HMR_10024
   biomass [extracellular] ⇌ biomass [boundary]

621. DM_12dhchol(c) (DM_12dhchol[c])
   12-Dehydrocholic acid; 12-Oxodeoxycholic acid; 12oxo-3alpha,7alpha-Dihydroxy-5beta-cholan-24-oic acid [cytosol] → 12-Dehydrocholic acid; 12-Oxodeoxycholic acid; 12oxo-3alpha,7alpha-Dihydroxy-5beta-cholan-24-oic acid [boundary] Closed in the default model.

622. EX_12dhchol(e) (EX_12dhchol[e])
   12-Dehydrocholic acid; 12-Oxodeoxycholic acid; 12oxo-3alpha,7alpha-Dihydroxy-5beta-cholan-24-oic acid [extracellular] ⇌ 12-Dehydrocholic acid; 12-Oxodeoxycholic acid; 12oxo-3alpha,7alpha-Dihydroxy-5beta-cholan-24-oic acid [boundary]

623. DM_3dhcdchol(c) (DM_3dhcdchol[c])
   3-Dehydrochenodeoxychollyc acid; 7oxo-3alpha-hydroxy-5beta-cholan-24-oic acid [cytosol] → 3-Dehydrochenodeoxychollyc acid; 7oxo-3alpha-hydroxy-5beta-cholan-24-oic acid [boundary] Closed in the default model.

624. EX_3dhcdchol(e) (EX_3dhcdchol[e])
   3-Dehydrochenodeoxychollyc acid; 7oxo-3alpha-hydroxy-5beta-cholan-24-oic acid [extracellular] ⇌ 3-Dehydrochenodeoxychollyc acid; 7oxo-3alpha-hydroxy-5beta-cholan-24-oic acid [boundary]

625. DM_3dhchol(c) (DM_3dhchol[c])
   3-Dehydrocholic acid; 3oxo-7alpha,12alpha-Dihydroxy-5beta-cholan-24-oic acid [cytosol] → 3-Dehydrocholic acid; 3oxo-7alpha,12alpha-Dihydroxy-5beta-cholan-24-oic acid [boundary] Closed in the default model.

626. EX_3dhchol(e) (EX_3dhchol[e])
   3-Dehydrocholic acid; 3oxo-7alpha,12alpha-Dihydroxy-5beta-cholan-24-oic acid [extracellular] ⇌ 3-Dehydrocholic acid; 3oxo-7alpha,12alpha-Dihydroxy-5beta-cholan-24-oic acid [boundary]

627. DM_3dhdchol(c) (DM_3dhdchol[c])
   3-dehydro-Deoxycholate [cytosol] → 3-dehydro-Deoxycholate [boundary] Closed in the default model.

628. EX_3dhdchol(e) (EX_3dhdchol[e])
   3-dehydro-Deoxycholate [extracellular] ⇌ 3-dehydro-Deoxycholate [boundary]

629. DM_3dhlchol(c) (DM_3dhlchol[c])
   3-dehydro-Lithocholate [cytosol] → 3-dehydro-Lithocholate [boundary] Closed in the default model.

630. EX_3dhlchol(e) (EX_3dhlchol[e])
   3-dehydro-Lithocholate [extracellular] ⇌ 3-dehydro-Lithocholate [boundary]

631. DM_7dhcdchol(c) (DM_7dhcdchol[c])
   7-Dehydrochenodeoxycholic acid; 7oxo-3alpha-hydroxy-5beta-cholan-24-oic acid [cytosol] → 7-Dehydrochenodeoxycholic acid; 7oxo-3alpha-hydroxy-5beta-cholan-24-oic acid [boundary] Closed in the default model.

632. EX_7dhcdchol(e) (EX_7dhcdchol[e])
   7-Dehydrochenodeoxycholic acid; 7oxo-3alpha-hydroxy-5beta-cholan-24-oic acid [extracellular] ⇌ 7-Dehydrochenodeoxycholic acid; 7oxo-3alpha-hydroxy-5beta-cholan-24-oic acid [boundary]

633. DM_7dhchol(c) (DM_7dhchol[c])
   7-Dehydrocholic acid; 7-Oxodeoxycholic acid; 7oxo-3alpha,12alpha-Dihydroxy-5beta-cholan-24-oic acid [cytosol] → 7-Dehydrocholic acid; 7-Oxodeoxycholic acid; 7oxo-3alpha,12alpha-Dihydroxy-5beta-cholan-24-oic acid [boundary] Closed in the default model.

634. EX_7dhchol(e) (EX_7dhchol[e])
   7-Dehydrocholic acid; 7-Oxodeoxycholic acid; 7oxo-3alpha,12alpha-Dihydroxy-5beta-cholan-24-oic acid [extracellular] ⇌ 7-Dehydrocholic acid; 7-Oxodeoxycholic acid; 7oxo-3alpha,12alpha-Dihydroxy-5beta-cholan-24-oic acid [boundary]

635. DM_ca24g(c) (DM_ca24g[c])
   Cholic acid-24glucuronide, CA-24G [cytosol] → Cholic acid-24glucuronide, CA-24G [boundary] Closed in the default model.

636. EX_ca24g(e) (EX_ca24g[e])
   Cholic acid-24glucuronide, CA-24G [extracellular] ⇌ Cholic acid-24glucuronide, CA-24G [boundary]

637. DM_ca3s(c) (DM_ca3s[c])
   Cholic acid 3-sulfate [cytosol] → Cholic acid 3-sulfate [boundary] Closed in the default model.

638. EX_ca3s(e) (EX_ca3s[e])
   Cholic acid 3-sulfate [extracellular] ⇌ Cholic acid 3-sulfate [boundary]

639. DM_cdca24g(c) (DM_cdca24g[c])
   Chenodeoxycholic acid-24glucuronide, CDCA-24G [cytosol] → Chenodeoxycholic acid-24glucuronide, CDCA-24G [boundary] Closed in the default model.

640. EX_cdca24g(e) (EX_cdca24g[e])
   Chenodeoxycholic acid-24glucuronide, CDCA-24G [extracellular] ⇌ Chenodeoxycholic acid-24glucuronide, CDCA-24G [boundary]

641. DM_cdca3g(c) (DM_cdca3g[c])
   Chenodeoxycholic acid-3glucuronide, CDCA-3G [cytosol] → Chenodeoxycholic acid-3glucuronide, CDCA-3G [boundary] Closed in the default model.

642. EX_cdca3g(e) (EX_cdca3g[e])
   Chenodeoxycholic acid-3glucuronide, CDCA-3G [extracellular] ⇌ Chenodeoxycholic acid-3glucuronide, CDCA-3G [boundary]

643. DM_coprost(c) (DM_coprost[c])
   Coprostanol [cytosol] → Coprostanol [boundary] Closed in the default model.

644. EX_coprost(e) (EX_coprost[e])
   Coprostanol [extracellular] ⇌ Coprostanol [boundary]

645. DM_dca24g(c) (DM_dca24g[c])
   Deoxycholic acid-24glucuronide, CDA-24G [cytosol] → Deoxycholic acid-24glucuronide, CDA-24G [boundary] Closed in the default model.

646. EX_dca24g(e) (EX_dca24g[e])
   Deoxycholic acid-24glucuronide, CDA-24G [extracellular] ⇌ Deoxycholic acid-24glucuronide, CDA-24G [boundary]

647. DM_dca3g(c) (DM_dca3g[c])
   Deoxycholic acid-3glucuronide, CDA-3G [cytosol] → Deoxycholic acid-3glucuronide, CDA-3G [boundary] Closed in the default model.

648. EX_dca3g(e) (EX_dca3g[e])
   Deoxycholic acid-3glucuronide, CDA-3G [extracellular] ⇌ Deoxycholic acid-3glucuronide, CDA-3G [boundary]

649. DM_dca3s(c) (DM_dca3s[c])
   Deoxycholic acid 3-sulfate [cytosol] → Deoxycholic acid 3-sulfate [boundary] Closed in the default model.

650. EX_dca3s(e) (EX_dca3s[e])
   Deoxycholic acid 3-sulfate [extracellular] ⇌ Deoxycholic acid 3-sulfate [boundary]

651. DM_gca3s(c) (DM_gca3s[c])
   Glycocholic acid 3-sulfate [cytosol] → Glycocholic acid 3-sulfate [boundary] Closed in the default model.

652. EX_gca3s(e) (EX_gca3s[e])
   Glycocholic acid 3-sulfate [extracellular] ⇌ Glycocholic acid 3-sulfate [boundary]

653. DM_gcdca3s(c) (DM_gcdca3s[c])
   Glycochenodeoxycholic acid 3-sulfate [cytosol] → Glycochenodeoxycholic acid 3-sulfate [boundary] Closed in the default model.

654. EX_gcdca3s(e) (EX_gcdca3s[e])
   Glycochenodeoxycholic acid 3-sulfate [extracellular] ⇌ Glycochenodeoxycholic acid 3-sulfate [boundary]

655. DM_gdca3s(c) (DM_gdca3s[c])
   Glycodeoxycholic acid 3-sulfate [cytosol] → Glycodeoxycholic acid 3-sulfate [boundary] Closed in the default model.

656. EX_gdca3s(e) (EX_gdca3s[e])
   Glycodeoxycholic acid 3-sulfate [extracellular] ⇌ Glycodeoxycholic acid 3-sulfate [boundary]

657. DM_gudca3s(c) (DM_gudca3s[c])
   Glycoursodeoxycholic acid 3-sulfate [cytosol] → Glycoursodeoxycholic acid 3-sulfate [boundary] Closed in the default model.

658. EX_gudca3s(e) (EX_gudca3s[e])
   Glycoursodeoxycholic acid 3-sulfate [extracellular] ⇌ Glycoursodeoxycholic acid 3-sulfate [boundary]

659. DM_hca24g(c) (DM_hca24g[c])
   Hyocholic acid-24glucuronide, HCA-24G [cytosol] → Hyocholic acid-24glucuronide, HCA-24G [boundary] Closed in the default model.

660. EX_hca24g(e) (EX_hca24g[e])
   Hyocholic acid-24glucuronide, HCA-24G [extracellular] ⇌ Hyocholic acid-24glucuronide, HCA-24G [boundary]

661. DM_hca6g(c) (DM_hca6g[c])
   Hyocholic acid-6glucuronide, HCA-6G [cytosol] → Hyocholic acid-6glucuronide, HCA-6G [boundary] Closed in the default model.

662. EX_hca6g(e) (EX_hca6g[e])
   Hyocholic acid-6glucuronide, HCA-6G [extracellular] ⇌ Hyocholic acid-6glucuronide, HCA-6G [boundary]

663. DM_hdca24g(c) (DM_hdca24g[c])
   Hyodeoxycholic acid-24glucuronide, HDCA-24G [cytosol] → Hyodeoxycholic acid-24glucuronide, HDCA-24G [boundary] Closed in the default model.

664. EX_hdca24g(e) (EX_hdca24g[e])
   Hyodeoxycholic acid-24glucuronide, HDCA-24G [extracellular] ⇌ Hyodeoxycholic acid-24glucuronide, HDCA-24G [boundary]

665. DM_hdca6g(c) (DM_hdca6g[c])
   Hyodeoxycholic acid-6glucuronide, HDCA-6G [cytosol] → Hyodeoxycholic acid-6glucuronide, HDCA-6G [boundary] Closed in the default model.

666. EX_hdca6g(e) (EX_hdca6g[e])
   Hyodeoxycholic acid-6glucuronide, HDCA-6G [extracellular] ⇌ Hyodeoxycholic acid-6glucuronide, HDCA-6G [boundary]

667. DM_hyochol(c) (DM_hyochol[c])
   Hyocholic acid; gamma-Muricholate [cytosol] → Hyocholic acid; gamma-Muricholate [boundary] Closed in the default model.

668. EX_hyochol(e) (EX_hyochol[e])
   Hyocholic acid; gamma-Muricholate [extracellular] ⇌ Hyocholic acid; gamma-Muricholate [boundary]

669. DM_icdchol(c) (DM_icdchol[c])
   Isochenodeoxycholic acid; 3beta,7alpha-Dihydroxy-5beta-cholanic acid [cytosol] → Isochenodeoxycholic acid; 3beta,7alpha-Dihydroxy-5beta-cholanic acid [boundary] Closed in the default model.

670. EX_icdchol(e) (EX_icdchol[e])
   Isochenodeoxycholic acid; 3beta,7alpha-Dihydroxy-5beta-cholanic acid [extracellular] ⇌ Isochenodeoxycholic acid; 3beta,7alpha-Dihydroxy-5beta-cholanic acid [boundary]

671. DM_isochol(c) (DM_isochol[c])
   Isochenodeoxycholic acid; 3beta,7alpha,12alpha-Trihydroxy-5beta-cholanic acid [cytosol] → Isochenodeoxycholic acid; 3beta,7alpha,12alpha-Trihydroxy-5beta-cholanic acid [boundary] Closed in the default model.

672. EX_isochol(e) (EX_isochol[e])
   Isochenodeoxycholic acid; 3beta,7alpha,12alpha-Trihydroxy-5beta-cholanic acid [extracellular] ⇌ Isochenodeoxycholic acid; 3beta,7alpha,12alpha-Trihydroxy-5beta-cholanic acid [boundary]

673. DM_lca24g(c) (DM_lca24g[c])
   Lithocholic acid-24glucuronide, CDCA-24G [cytosol] → Lithocholic acid-24glucuronide, CDCA-24G [boundary] Closed in the default model.

674. EX_lca24g(e) (EX_lca24g[e])
   Lithocholic acid-24glucuronide, CDCA-24G [extracellular] ⇌ Lithocholic acid-24glucuronide, CDCA-24G [boundary]

675. DM_lca3g(c) (DM_lca3g[c])
   Lithocholic acid-3glucuronide, CDCA-3G [cytosol] → Lithocholic acid-3glucuronide, CDCA-3G [boundary] Closed in the default model.

676. EX_lca3g(e) (EX_lca3g[e])
   Lithocholic acid-3glucuronide, CDCA-3G [extracellular] ⇌ Lithocholic acid-3glucuronide, CDCA-3G [boundary]

677. DM_lca3s(c) (DM_lca3s[c])
   Lithocholic acid 3-sulfate [cytosol] → Lithocholic acid 3-sulfate [boundary] Closed in the default model.

678. EX_lca3s(e) (EX_lca3s[e])
   Lithocholic acid 3-sulfate [extracellular] ⇌ Lithocholic acid 3-sulfate [boundary]

679. DM_tca3s(c) (DM_tca3s[c])
   Taurocholic acid 3-sulfate [cytosol] → Taurocholic acid 3-sulfate [boundary] Closed in the default model.

680. EX_tca3s(e) (EX_tca3s[e])
   Taurocholic acid 3-sulfate [extracellular] ⇌ Taurocholic acid 3-sulfate [boundary]

681. DM_tcdca3s(c) (DM_tcdca3s[c])
   Taurochenodeoxycholic acid 3-sulfate [cytosol] → Taurochenodeoxycholic acid 3-sulfate [boundary] Closed in the default model.

682. EX_tcdca3s(e) (EX_tcdca3s[e])
   Taurochenodeoxycholic acid 3-sulfate [extracellular] ⇌ Taurochenodeoxycholic acid 3-sulfate [boundary]

683. DM_tdca3s(c) (DM_tdca3s[c])
   Taurodeoxycholic acid 3-sulfate [cytosol] → Taurodeoxycholic acid 3-sulfate [boundary] Closed in the default model.

684. EX_tdca3s(e) (EX_tdca3s[e])
   Taurodeoxycholic acid 3-sulfate [extracellular] ⇌ Taurodeoxycholic acid 3-sulfate [boundary]

685. DM_thyochol(c) (DM_thyochol[c])
   Taurohyocholic acid; N-(3alpha,6alpha,7alpha-Trihydroxy-5beta-cholan-24-oyl)taurine [cytosol] → Taurohyocholic acid; N-(3alpha,6alpha,7alpha-Trihydroxy-5beta-cholan-24-oyl)taurine [boundary] Closed in the default model.

686. EX_thyochol(e) (EX_thyochol[e])
   Taurohyocholic acid; N-(3alpha,6alpha,7alpha-Trihydroxy-5beta-cholan-24-oyl)taurine [extracellular] ⇌ Taurohyocholic acid; N-(3alpha,6alpha,7alpha-Trihydroxy-5beta-cholan-24-oyl)taurine [boundary]

687. DM_tudca3s(c) (DM_tudca3s[c])
   Tauroursodeoxycholic acid 3-sulfate [cytosol] → Tauroursodeoxycholic acid 3-sulfate [boundary] Closed in the default model.

688. EX_tudca3s(e) (EX_tudca3s[e])
   Tauroursodeoxycholic acid 3-sulfate [extracellular] ⇌ Tauroursodeoxycholic acid 3-sulfate [boundary]

689. DM_uchol(c) (DM_uchol[c])
   Ursocholic acid; 3alpha,7beta,12alpha-Trihydroxy-5beta-cholan-24-oic acid; 3alpha,7beta,12alpha-Trihydroxy-5beta-cholanic acid; 7beta-Hydroxyisocholic acid; 7-Epicholic acid [cytosol] → Ursocholic acid; 3alpha,7beta,12alpha-Trihydroxy-5beta-cholan-24-oic acid; 3alpha,7beta,12alpha-Trihydroxy-5beta-cholanic acid; 7beta-Hydroxyisocholic acid; 7-Epicholic acid [boundary] Closed in the default model.

690. EX_uchol(e) (EX_uchol[e])
   Ursocholic acid; 3alpha,7beta,12alpha-Trihydroxy-5beta-cholan-24-oic acid; 3alpha,7beta,12alpha-Trihydroxy-5beta-cholanic acid; 7beta-Hydroxyisocholic acid; 7-Epicholic acid [extracellular] ⇌ Ursocholic acid; 3alpha,7beta,12alpha-Trihydroxy-5beta-cholan-24-oic acid; 3alpha,7beta,12alpha-Trihydroxy-5beta-cholanic acid; 7beta-Hydroxyisocholic acid; 7-Epicholic acid [boundary]

691. DM_udca3s(c) (DM_udca3s[c])
   Ursodeoxycholic acid 3-sulfate [cytosol] → Ursodeoxycholic acid 3-sulfate [boundary] Closed in the default model.

692. EX_udca3s(e) (EX_udca3s[e])
   Ursodeoxycholic acid 3-sulfate [extracellular] ⇌ Ursodeoxycholic acid 3-sulfate [boundary]

693. exchange reaction for 2-hydroxy-atorvastatin-acid in portal blood (EX_2hatvacid[e])
   2-hydroxy-atorvastatin-acid / ortho-hydroxy-atorvastatin acid [extracellular] ⇌ 2-hydroxy-atorvastatin-acid / ortho-hydroxy-atorvastatin acid [boundary]

694. exchange reaction for 2-hydroxy-atorvastatin-lactone in portal blood (EX_2hatvlac[e])
   2-hydroxy-atorvastatin-lactone / ortho-hydroxy-atorvastatin lactone [extracellular] ⇌ 2-hydroxy-atorvastatin-lactone / ortho-hydroxy-atorvastatin lactone [boundary]

695. exchange reaction for 3-alpha-5-beta-dihydroxy pravastatin in portal blood (EX_35dhpvs[e])
   3'-alpha,5'beta-dihydroxy-pravastatin / 3'-alpha5'beta6'beta-trihydroxy pravastatin [extracellular] ⇌ 3'-alpha,5'beta-dihydroxy-pravastatin / 3'-alpha5'beta6'beta-trihydroxy pravastatin [boundary]

696. exchange reaction for 3-hydroxy pravastatin in portal blood (EX_3hpvs[e])
   3'-S-hydroxy-pravastatin [extracellular] ⇌ 3'-S-hydroxy-pravastatin [boundary]

697. exchange reaction of 3-S-hydroxy-pravastatin-tetranor in hepatic vein (EX_3hpvstet[e])
   3'-S-hydroxy-pravastatin-tetranor [extracellular] ⇌ 3'-S-hydroxy-pravastatin-tetranor [boundary]

698. exchange reaction for 3-alpha-iso-pravastatin in portal blood (EX_3ispvs[e])
   3-alpha-iso-pravastatin [extracellular] ⇌ 3-alpha-iso-pravastatin [boundary]

699. exchange reaction for 4-hydroxy-atorvastatin-acid in portal blood (EX_4hatvacid[e])
   4-hydroxy-atorvastatin-acid / para-hydroxy-atorvastatin acid [extracellular] ⇌ 4-hydroxy-atorvastatin-acid / para-hydroxy-atorvastatin acid [boundary]

700. exchange reaction for 4-hydroxy-atorvastatin-lactone in portal blood (EX_4hatvlac[e])
   4-hydroxy-atorvastatin-lactone / para-hydroxy-atorvastatin lactone [extracellular] ⇌ 4-hydroxy-atorvastatin-lactone / para-hydroxy-atorvastatin lactone [boundary]

701. exchange reaction of 3-keto-5,6,-dihydroxy-pravastatin in hepatic vein (EX_56dhpvs[e])
   3-keto-5,6,-dihydroxy-pravastatin [extracellular] ⇌ 3-keto-5,6,-dihydroxy-pravastatin [boundary]

702. exchange reaction of 5,6-epoxy-3-alpha-iso-pravastatin in hepatic vein (EX_56eppvs[e])
   5,6-epoxy-3-alpha-iso-pravastatin [extracellular] ⇌ 5,6-epoxy-3-alpha-iso-pravastatin [boundary]

703. exchange reaction for 6-epi-pravastatin in portal blood (EX_6epvs[e])
   6-epipravastatin [extracellular] ⇌ 6-epipravastatin [boundary]

704. exchange reaction of 7-hydroxy-3-alpha-iso-pravastatin in hepatic vein (EX_7hpvs[e])
   7-hydroxy-3-alpha-iso-pravastatin [extracellular] ⇌ 7-hydroxy-3-alpha-iso-pravastatin [boundary]

705. exchange reaction for acetaminophen in small intestinal lumen (EX_acmp[e])
   acetaminophen/paracetamol [extracellular] ⇌ acetaminophen/paracetamol [boundary]

706. exchange reaction for acetaminophen-glucuronide-conjugate in portal blood (EX_acmpglu[e])
   Acetaminophen glucuronide [extracellular] ⇌ Acetaminophen glucuronide [boundary]

707. exchange reaction for acetaminophen-glutathione-conjugate in intestinal lumen (EX_acmpglut[e])
   acetaminophen-glutathione-conjugate [extracellular] ⇌ acetaminophen-glutathione-conjugate [boundary]

708. exchange reaction for allopurinol in intestinal lumen (EX_allop[e])
   allopurinol [extracellular] ⇌ allopurinol [boundary]

709. exchange reaction for atorvastatin in intestinal lumen (EX_atvacid[e])
   atorvastatin-acid [extracellular] ⇌ atorvastatin-acid [boundary]

710. exchange reaction for atorvastatin-lactone in portal blood (EX_atvlac[e])
   atorvastatin-lactone [extracellular] ⇌ atorvastatin-lactone [boundary]

711. exchange reaction for cerivastatin in intestinal lumen (EX_crvs[e])
   cerivastatin [extracellular] ⇌ cerivastatin [boundary]

712. exchange reaction for cerivastatin-M1 in hepatic vein (EX_crvsm1[e])
   cerivastatin-M1 [extracellular] ⇌ cerivastatin-M1 [boundary]

713. exchange reaction for cerivastatin-M23 in hepatic vein (EX_crvsm23[e])
   cerivastatin-M23 [extracellular] ⇌ cerivastatin-M23 [boundary]

714. exchange reaction for cerivastatin-M24 in hepatic vein (EX_crvsm24[e])
   cerivastatin-M24 [extracellular] ⇌ cerivastatin-M24 [boundary]

715. exchange reaction for cyclosporine in intestinal lumen (EX_csa[e])
   cyclosporine [extracellular] ⇌ cyclosporine [boundary]

716. exchange reaction of desacyl dehydro-pravastatin in hepatic vein (EX_dspvs[e])
   desacyl dehydro-pravastatin [extracellular] ⇌ desacyl dehydro-pravastatin [boundary]

717. exchange reaction for fluvastatin in intestinal lumen (EX_fvs[e])
   fluvastatin [extracellular] ⇌ fluvastatin [boundary]

718. exchange reaction for ibuprofen_R in intestinal lumen (EX_ibup_R[e])
   ibuprofen-R [extracellular] ⇌ ibuprofen-R [boundary]

719. exchange reaction for losartan in intestinal lumen (EX_lstn[e])
   Losartan [extracellular] ⇌ Losartan [boundary]

720. exchange reaction for lovastatin in intestinal lumen (EX_lvst[e])
   lovastatin lactone form [extracellular] ⇌ lovastatin lactone form [boundary]

721. exchange reaction for midazolam in intestinal lumen (EX_mdz[e])
   Midazolam [extracellular] ⇌ Midazolam [boundary]

722. exchange reaction for acetaminophen-mercapturate-conjugate in portal blood (EX_meracmp[e])
   acetaminophen-mercapturate-conjugate/N-acetyl-cysteine-acetaminophen [extracellular] ⇌ acetaminophen-mercapturate-conjugate/N-acetyl-cysteine-acetaminophen [boundary]

723. exchange reaction for N-desmethyl-rosuvastatin in bile (EX_ndersv[e])
   N-desmethyl-rosuvastatin [extracellular] ⇌ N-desmethyl-rosuvastatin [boundary]

724. exchange reaction of acid metabolite of nifedipine in portal vein (EX_nfdac[e])
   acid metabolite of nifedipine [extracellular] ⇌ acid metabolite of nifedipine [boundary]

725. exchange reaction for pitavastatin in intestinal lumen (EX_ptvst[e])
   pitavastatin [extracellular] ⇌ pitavastatin [boundary]

726. exchange reaction for pravastatin in intestinal lumen (EX_pvs[e])
   pravastatin [extracellular] ⇌ pravastatin [boundary]

727. exchange reaction of pravastatin glucuronide in hepatic vein (EX_pvsgluc[e])
   pravastatin glucuronide [extracellular] ⇌ pravastatin glucuronide [boundary]

728. exchange reaction for rosuvastatin in intestinal lumen (EX_rsv[e])
   rosuvastatin [extracellular] ⇌ rosuvastatin [boundary]

729. exchange reaction for rosuvastatin-5S-lactone in bile (EX_rsvlac[e])
   rosuvastatin-5S-lactone [extracellular] ⇌ rosuvastatin-5S-lactone [boundary]

730. exchange reaction for simvastatin in intestinal lumen (EX_smv[e])
   simvastatin lactone form [extracellular] ⇌ simvastatin lactone form [boundary]

731. exchange reaction for acetaminophen-sulphate in hepatic vein (EX_sulpacmp[e])
   sulphate-conjugate-acetaminophen [extracellular] ⇌ sulphate-conjugate-acetaminophen [boundary]

732. exchange reaction for tacrolimus in intestinal lumen (EX_tacr[e])
   Tacrolimus [extracellular] ⇌ Tacrolimus [boundary]

733. exchange reaction of triol metabolite of pravastatin in hepatic vein (EX_tripvs[e])
   triol metabolite of pravastatin [extracellular] ⇌ triol metabolite of pravastatin [boundary]

734. EX_M02956[e]
   TAG-chylomicron pool [extracellular] ⇌ TAG-chylomicron pool [boundary]

735. EX_M00234[e]
   1,2-diacylglycerol-chylomicron pool [extracellular] ⇌ 1,2-diacylglycerol-chylomicron pool [boundary]

736. EX_M01807[e]
   fatty acid-chylomicron pool [extracellular] ⇌ fatty acid-chylomicron pool [boundary]

737. EX_M00503[e]
   1-acylglycerol-chylomicron pool [extracellular] ⇌ 1-acylglycerol-chylomicron pool [boundary]

738. EX_M00510[e]
   1-acylglycerol-VLDL pool [extracellular] ⇌ 1-acylglycerol-VLDL pool [boundary]

739. EX_M00003[e]
   (10Z)-heptadecenoic acid [extracellular] ⇌ (10Z)-heptadecenoic acid [boundary]

740. EX_M00008[e]
   (11Z,14Z)-eicosadienoic acid [extracellular] ⇌ (11Z,14Z)-eicosadienoic acid [boundary]

741. EX_M00010[e]
   (11Z,14Z,17Z)-eicosatrienoic acid [extracellular] ⇌ (11Z,14Z,17Z)-eicosatrienoic acid [boundary]

742. EX_M00017[e]
   (13Z)-eicosenoic acid [extracellular] ⇌ (13Z)-eicosenoic acid [boundary]

743. EX_M00019[e]
   (13Z)-octadecenoic acid [extracellular] ⇌ (13Z)-octadecenoic acid [boundary]

744. EX_M00021[e]
   (13Z,16Z)-docosadienoic acid [extracellular] ⇌ (13Z,16Z)-docosadienoic acid [boundary]

745. EX_M00115[e]
   (7Z)-octadecenoic acid [extracellular] ⇌ (7Z)-octadecenoic acid [boundary]

746. EX_M00117[e]
   (7Z)-tetradecenoic acid [extracellular] ⇌ (7Z)-tetradecenoic acid [boundary]

747. EX_M00260[e]
   10,13,16,19-docosatetraenoic acid [extracellular] ⇌ 10,13,16,19-docosatetraenoic acid [boundary]

748. EX_M00265[e]
   10,13,16-docosatriynoic acid [extracellular] ⇌ 10,13,16-docosatriynoic acid [boundary]

749. EX_M00315[e]
   12,15,18,21-tetracosatetraenoic acid [extracellular] ⇌ 12,15,18,21-tetracosatetraenoic acid [boundary]

750. EX_M00341[e]
   13,16,19-docosatrienoic acid [extracellular] ⇌ 13,16,19-docosatrienoic acid [boundary]

751. EX_M01197[e]
   7-palmitoleic acid [extracellular] ⇌ 7-palmitoleic acid [boundary]

752. EX_M01207[e]
   8,11-eicosadienoic acid [extracellular] ⇌ 8,11-eicosadienoic acid [boundary]

753. EX_M01235[e]
   9-eicosenoic acid [extracellular] ⇌ 9-eicosenoic acid [boundary]

754. EX_M01238[e]
   9-heptadecylenic acid [extracellular] ⇌ 9-heptadecylenic acid [boundary]

755. EX_M01582[e]
   cis-cetoleic acid [extracellular] ⇌ cis-cetoleic acid [boundary]

756. EX_M02053[e]
   henicosanoic acid [extracellular] ⇌ henicosanoic acid [boundary]

757. EX_M02457[e]
   mead acid [extracellular] ⇌ mead acid [boundary]

758. EX_M02613[e]
   nonadecylic acid [extracellular] ⇌ nonadecylic acid [boundary]

759. EX_M02745[e]
   physeteric acid [extracellular] ⇌ physeteric acid [boundary]

760. EX_M03045[e]
   tricosanoic acid [extracellular] ⇌ tricosanoic acid [boundary]

761. EX_M03051[e]
   tridecylic acid [extracellular] ⇌ tridecylic acid [boundary]

762. EX_M03153[e]
   ximenic acid [extracellular] ⇌ ximenic acid [boundary]

763. EX_h2co3[e]
   carbonate [extracellular] ⇌ carbonate [boundary]

764. EX_M02446[e]
   maltoheptaose [extracellular] ⇌ maltoheptaose [boundary]

765. EX_M02447[e]
   maltohexaose [extracellular] ⇌ maltohexaose [boundary]

766. EX_M02449[e]
   maltopentaose [extracellular] ⇌ maltopentaose [boundary]

767. EX_M02451[e]
   maltotetraose [extracellular] ⇌ maltotetraose [boundary]

768. EX_M02035[e]
   guanidine [extracellular] ⇌ guanidine [boundary]

769. Sink his L[c] (sink_his_L[c])
   histidine [cytosol] → histidine [boundary] Closed in the default model.

770. Sink ile L[c] (sink_ile_L[c])
   isoleucine [cytosol] → isoleucine [boundary] Closed in the default model.

771. Sink leu L[c] (sink_leu_L[c])
   leucine [cytosol] → leucine [boundary] Closed in the default model.

772. Sink lys L[c] (sink_lys_L[c])
   lysine [cytosol] → lysine [boundary] Closed in the default model.

773. Sink met L[c] (sink_met_L[c])
   methionine [cytosol] → methionine [boundary] Closed in the default model.

774. Sink phe L[c] (sink_phe_L[c])
   phenylalanine [cytosol] → phenylalanine [boundary] Closed in the default model.

775. Sink thr L[c] (sink_thr_L[c])
   threonine [cytosol] → threonine [boundary] Closed in the default model.

776. Sink trp L[c] (sink_trp_L[c])
   tryptophan [cytosol] → tryptophan [boundary] Closed in the default model.

777. Sink val L[c] (sink_val_L[c])
   valine [cytosol] → valine [boundary] Closed in the default model.

778. Sink ala L[c] (sink_ala_L[c])
   alanine [cytosol] → alanine [boundary] Closed in the default model.

779. Sink arg L[c] (sink_arg_L[c])
   arginine [cytosol] → arginine [boundary] Closed in the default model.

780. Sink asn L[c] (sink_asn_L[c])
   asparagine [cytosol] → asparagine [boundary] Closed in the default model.

781. Sink asp L[c] (sink_asp_L[c])
   aspartate [cytosol] → aspartate [boundary] Closed in the default model.

782. Sink cys L[c] (sink_cys_L[c])
   cysteine [cytosol] → cysteine [boundary] Closed in the default model.

783. Sink gln L[c] (sink_gln_L[c])
   glutamine [cytosol] → glutamine [boundary] Closed in the default model.

784. Sink glu L[c] (sink_glu_L[c])
   glutamate [cytosol] → glutamate [boundary] Closed in the default model.

785. Sink pro L[c] (sink_pro_L[c])
   proline [cytosol] → proline [boundary] Closed in the default model.

786. Sink ser L[c] (sink_ser_L[c])
   serine [cytosol] → serine [boundary] Closed in the default model.

787. Sink tyr L[c] (sink_tyr_L[c])
   tyrosine [cytosol] → tyrosine [boundary] Closed in the default model.

788. Sink_gly[c] (sink_gly[c])
   glycine [cytosol] → glycine [boundary] Closed in the default model.

789. DM_CE5026[c]
   5-S-glutathionyl-L-dopa [cytosol] → 5-S-glutathionyl-L-dopa [boundary] Closed in the default model.

790. DM_CE5025[c]
   5-S-glutathionyl-dopamine [cytosol] → 5-S-glutathionyl-dopamine [boundary] Closed in the default model.

791. DM_CE4888[c]
   dopaminochrome [cytosol] → dopaminochrome [boundary] Closed in the default model.

792. DM_4abut[c]
   4-aminobutyrate [cytosol] → 4-aminobutyrate [boundary] Closed in the default model.

793. DM_dopa[c]
   dopamine [cytosol] → dopamine [boundary] Closed in the default model.

794. DM_srtn[c]
   serotonin [cytosol] → serotonin [boundary] Closed in the default model.

795. DM_adrnl[c]
   adrenaline [cytosol] → adrenaline [boundary] Closed in the default model.

796. DM_ach[c]
   acetylcholine [cytosol] → acetylcholine [boundary] Closed in the default model.

797. DM_hista[c]
   histamine [cytosol] → histamine [boundary] Closed in the default model.

798. DM_kynate[c]
   4-hydroxy-2-quinolinecarboxylic acid [cytosol] → 4-hydroxy-2-quinolinecarboxylic acid [boundary] Closed in the default model.

799. DM_nrpphr[c]
   noradrenaline [cytosol] → noradrenaline [boundary] Closed in the default model.

800. DM_tym[c]
   tyramine [cytosol] → tyramine [boundary] Closed in the default model.

801. DM_Lkynr[c]
   kynurenine [cytosol] → kynurenine [boundary] Closed in the default model.

802. DM_cbl2[m]
   cob(II)alamin [mitochondria] → cob(II)alamin [boundary] Closed in the default model.

803. DM_cbl1[m]
   cob(I)alamin [mitochondria] → cob(I)alamin [boundary] Closed in the default model.

804. DM_btn[m]
   biotin [mitochondria] → biotin [boundary] Closed in the default model.

805. DM_btn[n]
   biotin [nucleus] → biotin [boundary] Closed in the default model.

806. HMR_10011
   fatty acid-LD-PE pool [extracellular] ⇌ fatty acid-LD-PE pool [boundary]